KBase model GCF_000019525.1: beta-Alanine metabolism
Organism: Shewanella woodyi ATCC 51908
5 reactions and 13 genes.
The model file names no subsystems; reactions are grouped by the subsystem or pathway that their identifiers have in BiGG, VMH, KEGG or MetaCyc, so a group may be only a fragment of its pathway.

reaction | equation | compartment | EC | gene rule | PMID
rxn00501_c0: 3-Oxopropanoate:NAD+ oxidoreductase (decarboxylating, CoA-acetylating) | NAD + CoA + 3-Oxopropanoate <=> NADH + CO2 + Acetyl-CoA | cytosol | 1.2.1.18, 1.2.1.27 | SWOO_RS05655 or SWOO_RS16490 | -
rxn00656_c0: L-Alanine:3-oxopropanoate aminotransferase | L-Alanine + 3-Oxopropanoate <=> Pyruvate + beta-Alanine | cytosol | 2.6.1.18 | SWOO_RS05660 | -
rxn00653_c0: 3-aminopropanal:NAD+ oxidoreductase | NADH + 2 H+ + beta-Alanine <=> H2O + NAD + 3-Aminopropanal | cytosol | 1.2.1.-, 1.2.1.19, 1.2.1.3 | SWOO_RS11550 and SWOO_RS20845 and SWOO_RS10755 | -
rxn01791_c0: (R)-Pantoate:beta-alanine ligase (AMP-forming) | ATP + beta-Alanine + Pantoate => PPi + AMP + 2 H+ + PAN | cytosol | 6.3.2.1 | SWOO_RS19575 | -
rxn02181_c0: 3-Hydroxypropionyl-CoA hydro-lyase | 3-Hydroxypropanoyl-CoA <=> H2O + Acrylyl-CoA | cytosol | 4.2.1.116, 4.2.1.17 | SWOO_RS00625 and SWOO_RS00105 and SWOO_RS15600 and SWOO_RS01095 and SWOO_RS21540 and SWOO_RS22185 | -

Genes: SWOO_RS05655, SWOO_RS16490, SWOO_RS05660, SWOO_RS00625, SWOO_RS00105, SWOO_RS15600, SWOO_RS01095, SWOO_RS21540, SWOO_RS22185, SWOO_RS11550, SWOO_RS20845, SWOO_RS10755, SWOO_RS19575